SRR9205625.asm1 (Gibbons-Lab/2021_microbiome_course_data): Histidine metabolism
Organism: an organism or community that the file does not name
21 reactions and 15 genes.
The model file names no subsystems; reactions are grouped by the subsystem or pathway that their identifiers have in BiGG, VMH, KEGG or MetaCyc, so a group may be only a fragment of its pathway.

reaction | equation | compartment | EC | gene rule | PMID
Allantoate amidinohydrolase  reversible | Allantoate + H2O <=> (-)-Ureidoglycolate + Urea | cytosol | 3.5.3.4 | - | -
N-Formyl-L-glutamate amidohydrolase | N-Formyl-L-glutamate + H2O => Formate + L-Glutamate + H+ | cytosol | 3.5.1.68 | - | -
Histidinol-phosphate transaminase | L-Glutamate + 3-(Imidazol-4-yl)-2-oxopropyl phosphate => 2-Oxoglutarate + L-Histidinol phosphate | cytosol | 2.6.1.9 | k141_42_30 | -
Histidinol-phosphatase | H2O + L-Histidinol phosphate => L-Histidinol + Phosphate | cytosol | 3.1.3.15 | k141_42_31 or k141_62_19 | -
Histidinol dehydrogenase, cytosol | H2O + L-Histidinol + 2 Nicotinamide adenine dinucleotide => 3 H+ + L-Histidine + 2 Nicotinamide adenine dinucleotide - reduced | cytosol | 1.1.1.23 | k141_42_29 | -
Histidase r | L-Histidine => Ammonium + Urocanate | cytosol | 4.3.1.3 | k141_37_15 | -
Urocanase | H2O + Urocanate => 4-Imidazolone-5-propanoate | cytosol | 4.2.1.49 | k141_37_14 | -
4 Imidazolone 5 propanoate propionase | 4-Imidazolone-5-propanoate + H2O => N-Formimino-L-glutamate | cytosol | - | k141_37_16 | -
N Formimino L glutamate formiminohydrolase | H2O + N-Formimino-L-glutamate => Formamide + L-Glutamate | cytosol | - | - | -
Imidazolonepropionase | 4-Imidazolone-5-propanoate + H2O => N-Formimidoyl-L-glutamate | cytosol | 3.5.2.7 | k141_37_16 | -
Formimidoyltransferase cyclodeaminase | N-Formimidoyl-L-glutamate + 5,6,7,8-Tetrahydrofolate => 5-Formiminotetrahydrofolate + L-Glutamate | cytosol | 2.1.2.5, 4.3.1.4 | k141_37_13 | -
Histidinol dehydrogenase | H2O + L-Histidinol + 2 Nicotinamide adenine dinucleotide => 3 H+ + L-Histidine + 2 Nicotinamide adenine dinucleotide - reduced | cytosol | 1.1.1.23 | k141_42_29 | -
Histidinol dehydrogenase step (Histidinal forming) | L-Histidinol + Nicotinamide adenine dinucleotide <=> H+ + L-histidinal + Nicotinamide adenine dinucleotide - reduced | cytosol | - | k141_42_29 | -
Histidinol dehydrogenase (histidine forming) | H2O + L-histidinal + Nicotinamide adenine dinucleotide => 2 H+ + L-Histidine + Nicotinamide adenine dinucleotide - reduced | cytosol | - | k141_42_29 | -
Phosphoribosylpyrophosphate synthetase | ATP + Alpha-D-Ribose 5-phosphate <=> AMP + H+ + 5-Phospho-alpha-D-ribose 1-diphosphate | cytosol | 2.7.6.1 | k141_29_22 | -
ATP phosphoribosyltransferase | ATP + 5-Phospho-alpha-D-ribose 1-diphosphate => Diphosphate + 1-(5-Phosphoribosyl)-ATP | cytosol | 2.4.2.17 | k141_42_28 | -
Phosphoribosyl-ATP pyrophosphatase | H2O + 1-(5-Phosphoribosyl)-ATP => H+ + Diphosphate + 1-(5-Phosphoribosyl)-AMP | cytosol | 3.6.1.31 | k141_42_29 or k141_42_35 or k141_62_63 | -
Phosphoribosyl-AMP cyclohydrolase | H2O + 1-(5-Phosphoribosyl)-AMP => 1-(5-Phosphoribosyl)-5-[(5-phosphoribosylamino)methylideneamino]imidazole-4-carboxamide | cytosol | 3.5.4.19 | k141_42_29 or k141_42_35 | -
1-(5-phosphoribosyl)-5-[(5-phosphoribosylamino)methylideneamino)imidazole-4-carboxamide isomerase | 1-(5-Phosphoribosyl)-5-[(5-phosphoribosylamino)methylideneamino]imidazole-4-carboxamide <=> 5-[(5-phospho-1-deoxyribulos-1-ylamino)methylideneamino]-1-(5-phosphoribosyl)imidazole-4-carboxamide | cytosol | 5.3.1.16 | k141_42_33 or k141_42_34 | -
Imidazole-glycerol-3-phosphate synthase | L-Glutamine + 5-[(5-phospho-1-deoxyribulos-1-ylamino)methylideneamino]-1-(5-phosphoribosyl)imidazole-4-carboxamide => 5-Amino-1-(5-Phospho-D-ribosyl)imidazole-4-carboxamide + D-erythro-1-(Imidazol-4-yl)glycerol 3-phosphate + L-Glutamate + H+ | cytosol | 2.4.2.-, 4.1.3.- | k141_42_32 or k141_42_34 or (k141_42_32 and k141_42_34) | -
Imidazoleglycerol-phosphate dehydratase | D-erythro-1-(Imidazol-4-yl)glycerol 3-phosphate => H2O + 3-(Imidazol-4-yl)-2-oxopropyl phosphate | cytosol | 4.2.1.19 | k141_42_31 | -